# De Novo Triacylglycerol Biosynthesis TG(18:1(9Z)/14:0/22:1(13Z)) (SMP0022139, PW023014)

Organism: Homo sapiens
Category: Metabolite Pathway / Metabolic

## Summary
A triglyceride (TG, triacylglycerol, TAG, or triacylglyceride) is an ester derived from glycerol and three fatty acids. Triglycerides are the main constituents of body fat in humans and other animals, as well as vegetable fat. They are also present in the blood to enable the bidirectional transference of adipose fat and blood glucose from the liver, and are a major component of human skin oils. (Wikipedia) De novo biosynthesis of triglycerides is also known as the phosphatidic acid pathway, and it is mainly associated with the liver and adipose tissue. All membrane-localized enzymes are coloured dark green in the image. First, dihydroxyacetone phosphate (or glycerone phosphate) from glycolysis is used by the cytosolic enzyme glycerol-3-phosphate dehydrogenase [NAD(+)] to synthesize sn-glycerol 3-phosphate. Second, the mitochondrial outer membrane enzyme glycerol-3-phosphate acyltransferase esterifies an acyl-group to the sn-1 position of sn-glycerol 3-phosphate to form 1-acyl-sn-glycerol 3-phosphate (lysophosphatidic acid or LPA). The next three steps are localized to the endoplasmic reticulum membrane. The enzyme 1-acyl-sn-glycerol-3-phosphate acyltransferase converts LPA into phosphatidic acid (1,2-diacyl-sn-glycerol 3-phosphate) by esterifying an acyl-group to the sn-2 position of the glycerol backbone. Next, magnesium-dependent phosphatidate phosphatase catalyzes the conversion of phosphatidic acid into diacylglycerol. Last, the enzyme diacylglycerol O-acyltransferase synthesizes triacylglycerol from diacylglycerol and a fatty acyl-CoA.

## Reactions and transport
1. NADH + Dihydroxyacetone phosphate + Hydrogen Ion => NAD + Glycerol 3-phosphate; catalyst: Glycerol-3-phosphate dehydrogenase [NAD(+)], cytoplasmic (GPD1)
2. Oleoyl-CoA + Glycerol 3-phosphate => Coenzyme A + LPA(18:1(9Z)/0:0); catalyst: Glycerol-3-phosphate acyltransferase 1, mitochondrial (GPAM)
3. LPA(18:1(9Z)/0:0) + Tetradecanoyl-CoA => Coenzyme A + PA(18:1(9Z)/14:0); catalyst: 1-acyl-sn-glycerol-3-phosphate acyltransferase alpha (AGPAT1)
4. Water + PA(18:1(9Z)/14:0) => DG(18:1(9Z)/14:0/0:0) + Phosphate; catalyst: Phosphatidate phosphatase LPIN1 (LPIN1)
5. DG(18:1(9Z)/14:0/0:0) + Erucoyl-CoA => Coenzyme A + TG(18:1(9Z)/14:0/22:1(13Z)); catalyst: Diacylglycerol O-acyltransferase 1 (DGAT1)

## Linked pathways
Glycolysis via Dihydroxyacetone phosphate

## Proteins
Glycerol-3-phosphate acyltransferase 1, mitochondrial (GPAM, Q9HCL2); Glycerol-3-phosphate dehydrogenase [NAD(+)], cytoplasmic (GPD1, P21695); 1-acyl-sn-glycerol-3-phosphate acyltransferase alpha (AGPAT1, Q99943); Diacylglycerol O-acyltransferase 1 (DGAT1, O75907); Phosphatidate phosphatase LPIN1 (LPIN1, Q14693)

## Metabolites
Coenzyme A; DG(18:1(9Z)/14:0/0:0); Dihydroxyacetone phosphate; Erucoyl-CoA; Glycerol 3-phosphate; Hydrogen Ion; LPA(18:1(9Z)/0:0); NAD; NADH; Oleoyl-CoA; PA(18:1(9Z)/14:0); Phosphate; TG(18:1(9Z)/14:0/22:1(13Z)); Tetradecanoyl-CoA; Water

## References
PMID 18238778, PMID 21873652, PMID 16214399, PMID 8944226, PMID 24549054, PMID 7772607, PMID 14702039, PMID 17974005